Cell wall biosynthesis in Clostridium scindens ATCC 35704
Subsystem of AGORA 1.03 Clostridium scindens ATCC 35704, a genome-scale metabolic model of Clostridium scindens ATCC 35704. It holds 25 reactions and 17 genes.

1. glucosamine-1-phosphate N-acetyltransferase (G1PACT), EC 2.3.1.157, 2.3.1.4
   Acetyl-CoA + D-Glucosamine 1-phosphate -> N-Acetyl-D-glucosamine 1-phosphate + CoA + H+  (cytosol)
   Genes: 411468.9.peg.1807

2. glutamine synthetase (uaaAgld) (GLNSP1), EC 6.3.1.2
   ATP + Ammonium + Undecaprenyl-diphospho-N-acetylmuramoyl-(N-acetylglucosamine)-L-alanyl-D-glutamyl-L-lysyl-D-alanyl-D-alanine -> ADP + H+ + phosphate + Undecaprenyl-diphospho-N-acetylmuramoyl-(N-acetylglucosamine)-L-alanyl-D-glutaminyl-L-lysyl-D-alanyl-D-alanine  (cytosol)
   Genes: 411468.9.peg.3518

3. Hexadecanoyl(palmitoyl)-glycerol-3-phosphate O-acyltransferase (HDG3PACT)
   Glycerol 3-phosphate + fa6coa,Iso-C16:0 CoA Isohexadecanoyl-CoA <-> 1-hexadecanoyl-sn-glycerol 3-phosphate + CoA  (cytosol)
   Genes: 411468.9.peg.1317 and 411468.9.peg.1379

4. phosphoglucosamine mutase (PGAMT), EC 5.4.2.10
   D-Glucosamine 1-phosphate <-> D-Glucosamine 6-phosphate  (cytosol)
   Genes: 411468.9.peg.782

5. Stearoyl-glycerol-3-phosphate O-acyltransferase (SGAT)
   Glycerol 3-phosphate + Stearoyl-CoA (n-C18:0CoA) -> 1-octadecanoyl-sn-glycerol 3-phosphate + CoA  (cytosol)
   Genes: 411468.9.peg.1317 and 411468.9.peg.1379

6. Tetradecanoyl-CoA(myristoyl)-glycerol-3-phosphate O-acyltransferase (TDG3PACT)
   Glycerol 3-phosphate + Tetradecanoyl-CoA (n-C14:0CoA) <-> 1-tetradecanoyl-sn-glycerol 3-phosphate + CoA  (cytosol)
   Genes: 411468.9.peg.1317 and 411468.9.peg.1379

7. DTDP-4-Dehydrorhamnose 3, 5-Epimerase (TDPDRE), EC 5.1.3.13
   dTDP-4-dehydro-6-deoxy-alpha-D-glucose(2-) -> dTDP-4-dehydro-6-deoxy-L-mannose(2-)  (cytosol)
   Genes: 411468.9.peg.883

8. Minor teichoic acid synthesis (n=30) (TECA4S)
   H2O + 30 UDP-N-acetyl-D-galactosamine(2-) + 30 UDPglucose <-> minor teichoic acid (acetylgalactosamine glucose phosphate, n=30) + 30 UDP + 30 UMP  (cytosol)

9. Teichoic acid D-alanine substituted export (TECAAE)
   Peptidoglycan polymer (n-1 subunits) + Prenol-45n teichoic acid-alanine substituted <-> glycerol teichoic acid (n=45), linked, D-ala substituted + Undecaprenyl phosphate  (cytosol)
   Genes: 411468.9.peg.363 or 411468.9.peg.657

10. phospho-N-acetylmuramoyl-pentapeptide-transferase (gamma-glutamate) (PAPPT2), EC 2.7.8.13
   UDP-N-acetylmuramoyl-L-alanyl-gamma-D-glutamyl-L-lysyl-D-alanyl-D-alanine + Undecaprenyl phosphate -> Undecaprenyl-diphospho-N-acetylmuramoyl-L-alanyl-gamma-D-glutamyl-L-lysyl-D-alanyl-D-alanine + UMP  (cytosol)
   Genes: 411468.9.peg.284

11. UDP-N-acetylglucosamine-N-acetylmuramyl-(pentapeptide)pyrophosphoryl-undecaprenol N-acetylglucosamine transferase (UAGPT2), EC 2.4.1.227
   Undecaprenyl-diphospho-N-acetylmuramoyl-L-alanyl-gamma-D-glutamyl-L-lysyl-D-alanyl-D-alanine + UDP-N-acetyl-alpha-D-glucosamine(2-) -> H+ + Undecaprenyl-diphospho-N-acetylmuramoyl-(N-acetylglucosamine)-L-alanyl-gamma-D-glutamyl-L-lysyl-D-alanyl-D-alanine + UDP  (cytosol)
   Genes: 411468.9.peg.2698

12. glutamine synthetase (uaaGgla) (GLNSP2), EC 6.3.1.2, 6.3.5.-
   ATP + Ammonium + Undecaprenyl-diphospho-N-acetylmuramoyl-(N-acetylglucosamine)-L-alanyl-gamma-D-glutamyl-L-lysyl-D-alanyl-D-alanine -> ADP + H+ + phosphate + Undecaprenyl-diphospho-N-acetylmuramoyl-(N-acetylglucosamine)-L-alanyl-D-isoglutaminyl-L-lysyl-D-alanyl-D-alanine  (cytosol)
   Genes: 411468.9.peg.3518

13. phospho-N-acetylmuramoyl-pentapeptide-transferase (meso-2,6-diaminopimelate) (PAPPT3), EC 2.7.8.13
   Undecaprenyl phosphate + UDP-N-acetylmuramoyl-L-alanyl-D-glutamyl-meso-2,6-diaminopimeloyl-D-alanyl-D-alanine -> Undecaprenyl-diphospho-N-acetylmuramoyl-L-alanyl-D-glutamyl-meso-2,6-diaminopimeloyl-D-alanyl-D-alanine + UMP  (cytosol)
   Genes: 411468.9.peg.284

14. UDP-N-acetylglucosamine-N-acetylmuramyl-(pentapeptide)pyrophosphoryl-undecaprenol N-acetylglucosamine transferase (UAGPT3), EC 2.4.1.227
   UDP-N-acetyl-alpha-D-glucosamine(2-) + Undecaprenyl-diphospho-N-acetylmuramoyl-L-alanyl-D-glutamyl-meso-2,6-diaminopimeloyl-D-alanyl-D-alanine -> H+ + Undecaprenyl-diphospho-N-acetylmuramoyl-(N-acetylglucosamine)-L-ala-D-glu-meso-2,6-diaminopimeloyl-D-ala-D-ala + UDP  (cytosol)
   Genes: 411468.9.peg.2698

15. glutamine synthetase (uaagmda) (GLNSP3), EC 6.3.1.2
   ATP + Ammonium + Undecaprenyl-diphospho-N-acetylmuramoyl-(N-acetylglucosamine)-L-ala-D-glu-meso-2,6-diaminopimeloyl-D-ala-D-ala -> ADP + H+ + phosphate + Undecaprenyl-diphospho-N-acetylmuramoyl-(N-acetylglucosamine)-L-alanyl-D-glutaminyl-meso-2,6-diaminopimeloyl-D-alanyl-D-alanine  (cytosol)
   Genes: 411468.9.peg.3518

16. Peptidoglycan subunit synthesis (PEPGLY)
   Peptidoglycan polymer (n-1 subunits) + H+ + Undecaprenyl-diphospho-N-acetylmuramoyl-(N-acetylglucosamine)-L-ala-D-glu-meso-2,6-diaminopimeloyl-D-ala-D-ala -> Peptidoglycan polymer (n subunits) + CO2 + Undecaprenyl diphosphate  (cytosol)
   Genes: 411468.9.peg.3347

17. undecaprenyl-diphosphatase (UDCPDP)
   H2O + Undecaprenyl diphosphate -> H+ + phosphate + Undecaprenyl phosphate  (cytosol)
   Genes: 411468.9.peg.2338

18. Teichoic acid glucose substituted export (TECAGE)
   Peptidoglycan polymer (n-1 subunits) + Prenol-45n teichoic acid-glucose substituted <-> glycerol teichoic acid (n=45), linked, glucose substituted + Undecaprenyl phosphate  (cytosol)
   Genes: 411468.9.peg.363 or 411468.9.peg.657

19. Teichoic acid unsubstituted export (TECAUE)
   Peptidoglycan polymer (n-1 subunits) + Prenol-45n teichoic acid <-> glycerol teichoic acid (n=45), linked, unsubstituted + Undecaprenyl phosphate  (cytosol)
   Genes: 411468.9.peg.363 or 411468.9.peg.657

20. UDP-N-acetylenolpyruvoylglucosamine reductase (UAPGR), EC 1.3.1.98
   H+ + NADPH + UDP-N-acetyl-3-O-(1-carboxyvinyl)-D-glucosamine -> NADP+ + UDP-N-acetylmuramate  (cytosol)
   Genes: 411468.9.peg.2584

21. UDP-N-acetylmuramoyl-L-alanine synthetase (UAMAS), EC 6.3.2.8
   L-alanine + ATP + UDP-N-acetylmuramate -> ADP + H+ + phosphate + UDP-N-acetylmuramoyl-L-alanine  (cytosol)
   Genes: 411468.9.peg.2230

22. UDP-N-acetylmuramoyl-L-alanyl-D-glutamate synthetase (UAMAGS), EC 6.3.2.9
   ATP + D-Glutamate + UDP-N-acetylmuramoyl-L-alanine -> ADP + H+ + phosphate + UDP-N-acetylmuramoyl-L-alanyl-D-glutamate  (cytosol)
   Genes: 411468.9.peg.285

23. UDP-N-acetylmuramoyl-L-alanyl-D-glutamyl-meso-2,6-diaminopimelate synthetase (UAAGDS), EC 6.3.2.13
   meso-2,6-Diaminoheptanedioate + ATP + UDP-N-acetylmuramoyl-L-alanyl-D-glutamate -> ADP + H+ + phosphate + UDP-N-acetylmuramoyl-L-alanyl-D-gamma-glutamyl-meso-2,6-diaminopimelate  (cytosol)
   Genes: 411468.9.peg.679

24. UDP-N-acetylmuramoyl-L-alanyl-D-glutamyl-meso-2,6-diaminopimeloyl-D-alanyl-D-alanine synthetase (UGMDDS), EC 6.3.2.10
   D-Alanyl-D-alanine + ATP + UDP-N-acetylmuramoyl-L-alanyl-D-gamma-glutamyl-meso-2,6-diaminopimelate -> ADP + H+ + phosphate + UDP-N-acetylmuramoyl-L-alanyl-D-glutamyl-meso-2,6-diaminopimeloyl-D-alanyl-D-alanine  (cytosol)
   Genes: 411468.9.peg.2919

25. Undecaprenyl diphosphate synthase (UDCPDPS), EC 2.5.1, 2.5.1.31, 2.5.1.
   Farnesyl diphosphate + 8 Isopentenyl diphosphate -> 8 Diphosphate + Undecaprenyl diphosphate  (cytosol)

Genes: 411468.9.peg.1807, 411468.9.peg.3518, 411468.9.peg.1317, 411468.9.peg.1379, 411468.9.peg.284, 411468.9.peg.3347, 411468.9.peg.782, 411468.9.peg.883, 411468.9.peg.363, 411468.9.peg.657, 411468.9.peg.679, 411468.9.peg.2698, 411468.9.peg.285, 411468.9.peg.2230, 411468.9.peg.2584, 411468.9.peg.2338, 411468.9.peg.2919